Organism: Prevotella shahii DSM 15611 = JCM 12083
Category: Metabolite Pathway / Metabolic
Propagated by homology from SMP0002038

## Summary
Cytidine and uridine are transported through their corresponding nucleoside hydrogen symporters. Once cytidine is incorporated into the cytosol, it is deaminated through a reaction with water and a hydrogen ion through a cytidine deaminase resulting in the release of ammonium and uridine. Uridine is then lyased by a phosphate through a uridine phosphorylase resulting in the release of a uracil and an alpha-D-ribose-1-phosphate. This compound is then transformed into an isomer D-ribose 5-phosphate through an alpha-D-ribose 1,5-phosphomutase. This compound is then incorporated into the pentose phosphate pathway.

Pathway: Pyrimidine Ribonucleosides Degradation (SMP0517621)